# Cardiolipin Biosynthesis CL(22:5(7Z,10Z,13Z,16Z,19Z)/20:4(5Z,8Z,11Z,14Z)/18:1(9Z)/16:0) (SMP0336968)

Organism: Mus musculus
Category: Metabolite Pathway / Metabolic

## Summary
Cardiolipin (CL) is an important component of the inner mitochondrial membrane where it constitutes about 20% of the total lipid composition. It is essential for the optimal function of numerous enzymes that are involved in mitochondrial energy metabolism (Wikipedia). Cardiolipin biosynthesis occurs mainly in the mitochondria, but there also exists an alternative synthesis route for CDP-diacylglycerol that takes place in the endoplasmic reticulum. This second route may supplement this pathway. All membrane-localized enzymes are coloured dark green in the image. First, dihydroxyacetone phosphate (or glycerone phosphate) from glycolysis is used by the cytosolic enzyme glycerol-3-phosphate dehydrogenase [NAD(+)] to synthesize sn-glycerol 3-phosphate. Second, the mitochondrial outer membrane enzyme glycerol-3-phosphate acyltransferase esterifies an acyl-group to the sn-1 position of sn-glycerol 3-phosphate to form 1-acyl-sn-glycerol 3-phosphate (lysophosphatidic acid or LPA). Third, the enzyme 1-acyl-sn-glycerol-3-phosphate acyltransferase converts LPA into phosphatidic acid (PA or 1,2-diacyl-sn-glycerol 3-phosphate) by esterifying an acyl-group to the sn-2 position of the glycerol backbone. PA is then transferred to the inner mitochondrial membrane to continue cardiolipin synthesis. Fourth, magnesium-dependent phosphatidate cytidylyltransferase catalyzes the conversion of PA into CDP-diacylglycerol. Fifth, CDP-diacylglycerol--glycerol-3-phosphate 3-phosphatidyltransferase synthesizes phosphatidylglycerophosphate (PGP). Sixth, phosphatidylglycerophosphatase and protein-tyrosine phosphatase dephosphorylates PGP to form phosphatidylglycerol (PG). Last, cardiolipin synthase catalyzes the synthesis of cardiolipin by transferring a phosphatidyl group from a second CDP-diacylglycerol to PG. It requires a divalent metal cation cofactor.

## References
PMID 3027100, PMID 3755721, PMID 3015943, PMID 1721057, PMID 16682971, PMID 16141072